One subsystem of AA6 (Toepfer-Lab/C7-maize-syncom), a genome-scale metabolic model of an organism or community that the file does not name: 3 reactions and 1 gene.
The model file names no subsystems; reactions are grouped by the subsystem or pathway that their identifiers have in BiGG, VMH, KEGG or MetaCyc, so a group may be only a fragment of its pathway.

1. B-ketoacyl synthetase (octadecanoate), EC 2.3.1.41
   Acetyl-CoA + 23 H+ + 8 Malonyl CoA + 16 NADPH → 8 CO2 + 9 CoA + 7 H2O + 16 NADP+ + Octadecanoate (n-C18:0)  (cytosol)
   Genes: WP_079214461.1
   MetaNetX MNXR100911

2. B-ketoacyl synthetase (n-C18:1)
   Acetyl-CoA + 22 H+ + 8 Malonyl CoA + 15 NADPH → 8 CO2 + 9 CoA + 7 H2O + 15 NADP+ + Octadecenoate (n-C18:1)  (cytosol)
   Genes: WP_079214461.1
   MetaNetX MNXR100915

3. B-ketoacyl synthetase (n-C16:1)
   Acetyl-CoA + 19 H+ + 7 Malonyl CoA + 13 NADPH → 7 CO2 + 8 CoA + 6 H2O + Hexadecenoate (n-C16:1) + 13 NADP+  (cytosol)
   Genes: WP_079214461.1
   MetaNetX MNXR100923

Subsystem: Fatty acid synthesis